One subsystem of AGORA2 Streptococcus agalactiae STIR CD 17, a genome-scale metabolic model of Streptococcus agalactiae STIR CD 17, version 2.01: 13 reactions and 10 genes.

- 5-Deoxyadenosine + H2O -> 5-deoxyribose + Adenine in the cytosol. 5-deoxyadenosine nuclosidase, no gene assigned.
- S-Adenosyl-L-methionine + H+ -> S-Adenosylmethioninamine + CO2 in the cytosol. Adenosylmethionine Decarboxylase (EC 4.1.1.50), no gene assigned.
- L-arginine + H2O -> L-citrulline + Ammonium in the cytosol. Arginine deiminase (EC 3.5.3.6), encoded by M3M_RS17535.
- ATP + CO2 + Ammonium <-> ADP + Carbamoyl phosphate + 2 H+ in the cytosol. Carbamate kinase (EC 2.7.2.2), encoded by M3M_RS18915 or M3M_RS17515.
- L-Aspartate 4-semialdehyde + NADPH + Putrescine <-> Carboxyspermidine + H2O + NADP+ in the cytosol. carboxyspermidine:NADP+ oxidoreductase (EC 1.5.1.43), no gene assigned.
- Carboxyspermidine + 2 H+ -> CO2 + Spermidine in the cytosol. carboxyspermidine decarboxylase (EC 4.1.1, 4.1.1.96), no gene assigned.
- 2-Oxoglutarate + erythro-4-hydroxy-L-glutamate(1-) -> 4-hydroxy-2-oxoglutarate(2-) + L-glutamate in the cytosol. L-Erythro-4-Hydroxyglutamate:2-Oxoglutarate Aminotransferase (EC 2.6.1.1), encoded by M3M_RS11335.
- 4-hydroxy-2-oxoglutarate(2-) <-> glyoxylate + Pyruvate in the cytosol. 2-dehydro-3-deoxy-phosphogluconate aldolase (EC 4.1.2.14), encoded by M3M_RS12140 and M3M_RS12140.
- ATP + L-glutamate -> ADP + L-Glutamate 5-phosphate in the cytosol. glutamate 5-kinase (EC 2.7.2.11), encoded by 1097670.3.1849.peg.
- L-Glutamate 5-phosphate + H+ + NADPH <-> L-Glutamate 5-semialdehyde + NADP+ + phosphate in the cytosol. Glutamate-5-semialdehyde dehydrogenase, reversible (EC 1.2.1.41), encoded by 1097670.3.1850.peg.
- 5-Methylthioadenosine + H2O -> 5-Methylthio-D-ribose + Adenine in the cytosol. methylthioadenosine nucleosidase (EC 3.2.2.16), encoded by M3M_RS17205 and M3M_RS17205.
- 2-Oxoglutarate + Ornithine -> L-Glutamate 5-semialdehyde + L-glutamate in the cytosol. ornithine transaminase (EC 2.6.1.13), no gene assigned.
- NAD+ + L-proline <-> 1-Pyrroline-5-carboxylate + 2 H+ + NADH in the cytosol. L-ProlineNAD+ 5-Oxidoreductase, reversible, encoded by 1097670.3.1495_5.peg or 1097670.3.1496_5.peg.

Subsystem: Arginine and proline metabolism